Urea cycle in Escherichia coli O104 H4 str 11 02281
Subsystem of AGORA2 Escherichia coli O104 H4 str 11 02281, a genome-scale metabolic model of Escherichia coli O104 H4 str 11 02281, version 2.01. It holds 9 reactions and 20 genes.

1. N-acetylglutamate synthase (ACGS), EC 2.3.1.1
   Acetyl-CoA + L-glutamate => N-acetyl-L-glutamate(2-) + CoA + H+  (cytosol)
   Genes: 1240772.3.725_1.peg

2. Acetylornithine deacetylase, reversible (ACODAr), EC 3.5.1.14, 3.5.1.16
   N(2)-acetyl-L-ornithine + H2O <=> Acetate + Ornithine  (cytosol)
   Genes: 1240772.3.1380_8.peg or 1240772.3.2073_14.peg or 1240772.3.4667_10.peg or 1240772.3.548_14.peg

3. Glycine Amidinotransferase, Cytosolic (GLYAMDTRc), EC 2.1.4.1
   L-arginine + Glycine <=> guanidinoacetic acid + Ornithine  (cytosol)
   Genes: BAE61_RS01745 or BAE61_RS16655 or WP_000130189.1 or BAE61_RS13705 or BAE61_RS21155

4. ornithine carbamoyltransferase (OCBT), EC 2.1.3.3
   Carbamoyl phosphate + Ornithine <=> L-citrulline + H+ + phosphate  (cytosol)
   Genes: 1240772.3.3121_21.peg

5. Ornithine Decarboxylase (ORNDC), EC 4.1.1.17
   H+ + Ornithine => CO2 + Putrescine  (cytosol)
   Genes: (BAE61_RS20100 or WP_001297242.1 or BAE61_RS04360 or WP_000839766.1) or (WP_001120711.1 or BAE61_RS03635)

6. Spermidine Synthase (SPMS), EC 2.5.1.16
   S-Adenosylmethioninamine + Putrescine => 5-Methylthioadenosine + H+ + Spermidine  (cytosol)
   Genes: BAE61_RS17220

7. N-acetyl-g-glutamyl-phosphate reductase (AGPR), EC 1.2.1.38
   2-acetamido-5-oxopentanoate + NADP+ + phosphate <=> N-acetyl-L-gamma-glutamyl phosphate(3-) + H+ + NADPH  (cytosol)
   Genes: 1240772.3.2764.peg

8. L-Glutamate 5-Semialdehyde Dehydratase (Spontaneous) (G5SADs)
   L-Glutamate 5-semialdehyde => 1-Pyrroline-5-carboxylate + H2O + H+  (cytosol)

9. L-Glutamine:Pyruvate Aminotransferase (r0156), EC 2.6.1.15
   L-glutamine + Pyruvate => 2-oxoglutaramate + L-alanine  (cytosol)
   Genes: WP_000069260.1